Fatty Acid Degradation in Clostridiales bacterium CIM:MAG 701 (metagenomic species pangenome msp_0461)
Subsystem of Gut microbiome atlas model msp_0461, a genome-scale metabolic model of Clostridiales bacterium CIM:MAG 701 (metagenomic species pangenome msp_0461). It holds 12 reactions.
The model file names no subsystems; reactions are grouped by the subsystem or pathway that their identifiers have in BiGG, VMH, KEGG or MetaCyc, so a group may be only a fragment of its pathway.

1. Acetyl-CoA:acetyl-CoA C-acetyltransferase, EC 2.3.1.16, 2.3.1.9
   CoA + Acetoacetyl-CoA => 2 Acetyl-CoA  (cytosol)

2. Palmitoyl-CoA:oxygen 2-oxidoreductase, EC 1.3.3.6, 1.3.99.3, 1.3.99.13, 1.3.99.-
   FADH2 + (2E)-Hexadecenoyl-CoA => FAD + Palmitoyl-CoA  (cytosol)

3. (S)-3-Hydroxybutanoyl-CoA:NAD+ oxidoreductase, EC 1.1.1.35, 1.1.1.211
   NADH + H+ + Acetoacetyl-CoA => NAD + (S)-3-Hydroxybutyryl-CoA  (cytosol)

4. (S)-3-Hydroxybutanoyl-CoA hydro-lyase, EC 4.2.1.17
   (S)-3-Hydroxybutyryl-CoA <=> H2O + Crotonyl-CoA  (cytosol)

5. Butanoyl-CoA:oxygen 2-oxidoreductase, EC 1.3.3.6, 1.3.99.2, 1.3.99.3, 1.3.99.-
   Crotonyl-CoA + FADH2 => FAD + Butyryl-CoA  (cytosol)

6. Octanoyl-CoA:oxygen 2-oxidoreductase, EC 1.3.3.6, 1.3.99.3, 1.3.99.13, 1.3.99.-
   FADH2 + (2E)-Octenoyl-CoA => FAD + Octanoyl-CoA  (cytosol)

7. Lauroyl-CoA:(acceptor) 2,3-oxidoreductase, EC 1.3.3.6, 1.3.99.3, 1.3.99.13, 1.3.99.-
   FADH2 + (2E)-Dodecenoyl-CoA => FAD + Lauroyl-CoA  (cytosol)

8. Tetradecanoyl-CoA:(acceptor) 2,3-oxidoreductase, EC 1.3.3.6, 1.3.99.3, 1.3.99.13, 1.3.99.-
   FADH2 + (2E)-Tetradecenoyl-CoA => FAD + Myristoyl-CoA  (cytosol)

9. Hexanoyl-CoA:(acceptor) 2,3-oxidoreductase, EC 1.3.3.6, 1.3.99.2, 1.3.99.3, 1.3.99.13, 1.3.99.-
   FADH2 + (2E)-Hexenoyl-CoA => FAD + Hexanoyl-CoA  (cytosol)

10. Decanoyl-CoA:(acceptor) 2,3-oxidoreductase, EC 1.3.3.6, 1.3.99.3, 1.3.99.13, 1.3.99.-
   FADH2 + (2E)-Decenoyl-CoA => FAD + Decanoyl-CoA  (cytosol)

11. primary_alcohol:NAD+ oxidoreductase, EC 1.1.1.1, 1.1.1.71
   NADH + H+ + RCHO => NAD + 1-Alcohol  (cytosol)

12. Rubredoxin:NAD+ oxidoreductase, EC 1.18.1.1, 1.18.1.4
   NAD + Reduced rubredoxin <=> NADH + H+ + Oxidized rubredoxin  (cytosol)